Lysine degradation in Saprospira grandis (strain Lewin)
Subsystem of Path2Models BMID000000140803, a genome-scale metabolic model of Saprospira grandis (strain Lewin). It holds 6 reactions and 11 genes.
The model assigns no subsystems; reactions are grouped by the KEGG pathway of their KEGG reaction, so a group may be only a fragment of its pathway. Arrows are two-way because the pipeline did not curate directions.

reaction | equation | compartment | EC | gene rule | PMID
(S)-3-Hydroxybutanoyl-CoA:NAD+ oxidoreductase | H(+) + NADH(2-) + acetoacetyl-CoA(4-) <=> (S)-3-hydroxybutanoyl-CoA(4-) + NAD(+) | intracellular | 1.1.1.157, 1.1.1.211, 1.1.1.35 | SGRA_2481 or SGRA_2517 or SGRA_2891 or SGRA_p0040 | -
(S)-3-Hydroxybutanoyl-CoA hydro-lyase | H2O + crotonoyl-CoA(4-) <=> (S)-3-hydroxybutanoyl-CoA(4-) | intracellular | 4.2.1.-, 4.2.1.116, 4.2.1.17, 4.2.1.55 | SGRA_2517 or SGRA_1167 | -
Acetyl-CoA:acetyl-CoA C-acetyltransferase | CoA + acetoacetyl-CoA(4-) <=> 2 acetyl-CoA(4-) | intracellular | 2.3.1.16, 2.3.1.9 | SGRA_0116 or SGRA_0779 | -
2-Oxoadipate:lipoamde 2-oxidoreductase(decarboxylating and acceptor-succinylating) | 2 H(+) + 2-oxoadipate(2-) + Enzyme N6-(lipoyl)lysine <=> CO(2) + [Dihydrolipoyllysine-residue succinyltransferase] S-glutaryldihydrolipoyllysine | intracellular | 1.2.4.2 | SGRA_1865 | -
Glutaryl-CoA:dihydrolipoamide S-succinyltransferase | dihydrolipoylprotein + glutaryl-CoA(5-) <=> CoA + [Dihydrolipoyllysine-residue succinyltransferase] S-glutaryldihydrolipoyllysine | intracellular | 2.3.1.61 | SGRA_2666 or SGRA_3699 | -
Glutaryl-CoA:(acceptor) 2,3-oxidoreductase (decarboxylating) | CO(2) + crotonoyl-CoA(4-) + a reduced electron-transfer flavoprotein <=> Electron-transferring flavoprotein + glutaryl-CoA(5-) | intracellular | 1.3.8.6, 1.3.99.7 | SGRA_2970 | -